A KEGG organism pathway
Organism: Salmonella enterica subsp. enterica serovar Agona SL483 (Prokaryotes > Bacteria > Enterobacteria > Salmonella)
Genes are placed on KEGG's reference pathway by orthology. The organism may not use every step.

[Genes]
- SeAg_B4841: aspartate racemase [K01779; EC 5.1.1.13]

[Compounds on the reference map, across all species]
L-Serine; Viomycin; Bleomycin B2; Microcystin LR; Gramicidin S; Pristinamycin IA; Mycosubtilin; Tyrocidine; Fengycin; Surfactin; Lichenysin D; Iturin A; Bacillomycin D; Syringomycin; Bacitracin A; Aminomalonyl-[acp]; Colibactin

The pathway described above: Nonribosomal peptide structures - Salmonella enterica subsp. enterica serovar Agona SL483
KEGG pathway sea01054
Class: Metabolism > Metabolism of terpenoids and polyketides
